One subsystem of AC (cumbof/muODE), a genome-scale metabolic model of an organism or community that the file does not name: 13 reactions and 3 genes.

1. Adenosine:phosphate alpha-D-ribosyltransferase, EC 2.4.2.1
   Phosphate + Adenosine ⇌ Ribose 1-phosphate + Adenine  (cytosol)
   Genes: CP102254_1_1743
   KEGG R01561; MetaNetX MNXR103343

2. Deoxyadenosine:orthophosphate ribosyltransferase, EC 2.4.2.1
   Phosphate + Deoxyadenosine ⇌ Adenine + deoxyribose-1-phosphate  (cytosol)
   Genes: CP102254_1_1743
   KEGG R02557; MetaNetX MNXR103344

3. Deoxyguanosine:orthophosphate ribosyltransferase, EC 2.4.2.2, 2.4.2.4
   Phosphate + Deoxyguanosine ⇌ Guanine + deoxyribose-1-phosphate  (cytosol)
   Genes: CP102254_1_1743 or CP102254_1_3390
   KEGG R01969; MetaNetX MNXR103346

4. GMP:diphosphate 5-phospho-alpha-D-ribosyltransferase, EC 2.4.2.22
   PRPP + Guanine → PPi + H+ + GMP  (cytosol)
   KEGG R01229; MetaNetX MNXR100409

5. guanosine:phosphate alpha-D-ribosyltransferase, EC 2.4.2.1
   Phosphate + Guanosine ⇌ Ribose 1-phosphate + Guanine  (cytosol)
   Genes: CP102254_1_1743
   KEGG R02147; MetaNetX MNXR103345

6. inosine:phosphate alpha-D-ribosyltransferase, EC 2.4.2.1
   Phosphate + Inosine ⇌ Ribose 1-phosphate + HYXN  (cytosol)
   Genes: CP102254_1_1743
   KEGG R01863; MetaNetX MNXR103347

7. Deoxyinosine:orthophosphate ribosyltransferase, EC 2.4.2.2, 2.4.2.4
   Phosphate + Deoxyinosine ⇌ HYXN + deoxyribose-1-phosphate  (cytosol)
   Genes: CP102254_1_1743 or CP102254_1_3390
   KEGG R02748; MetaNetX MNXR103348

8. deoxyuridine:orthophosphate 2-deoxy-D-ribosyltransferase, EC 2.4.2.2, 2.4.2.4
   Phosphate + Deoxyuridine ⇌ Uracil + deoxyribose-1-phosphate  (cytosol)
   Genes: CP102254_1_1743 or CP102254_1_3390
   KEGG R02484; MetaNetX MNXR97818

9. purine-nucleoside:phosphate ribosyltransferase, EC 2.4.2.1
   Phosphate + Nebularine ⇌ Ribose 1-phosphate + Purine  (cytosol)
   Genes: CP102254_1_1743
   KEGG R08368; MetaNetX MNXR103350

10. N-Ribosylnicotinamide:orthophosphate ribosyltransferase, EC 2.4.2.1
   Phosphate + N-Ribosylnicotinamide → H+ + Ribose 1-phosphate + Nicotinamide  (cytosol)
   Genes: CP102254_1_1743
   KEGG R02294; MetaNetX MNXR103048

11. Nicotinate D-ribonucleoside:orthophosphate ribosyltransferase, EC 2.4.2.1
   Phosphate + Nicotinate D-ribonucleoside → H+ + Ribose 1-phosphate + Niacin  (cytosol)
   Genes: CP102254_1_1743
   KEGG R02295; MetaNetX MNXR102011

12. Xanthosine:orthophosphate ribosyltransferase, EC 2.4.2.1
   Phosphate + Xanthosine → Ribose 1-phosphate + XAN  (cytosol)
   Genes: CP102254_1_1743
   KEGG R02297; MetaNetX MNXR103349

13. XMP:pyrophosphate phosphoribosyltransferase, EC 2.4.2.22
   PRPP + XAN → PPi + H+ + XMP  (cytosol)
   Genes: CP102254_1_171
   KEGG R02142; MetaNetX MNXR105243

Subsystem: xanthine and xanthosine salvage